One subsystem of 2020948.0 (lanl/friendlyNets), a genome-scale metabolic model of Romboutsia maritimum: 9 reactions and 5 genes.
The model file names no subsystems; reactions are grouped by the subsystem or pathway that their identifiers have in BiGG, VMH, KEGG or MetaCyc, so a group may be only a fragment of its pathway.

reaction | equation | compartment | EC | gene rule | PMID
CoA:apo-[acyl-carrier-protein] pantetheinephosphotransferase | apo-ACP + CoA <-> Adenosine 3-5-bisphosphate + ACP | cytosol | 2.7.8.-, 2.7.8.7 | WP_095404589.1 | -
ATP:pantothenate 4'-phosphotransferase | ATP + PAN -> ADP + H+ + 4-phosphopantothenate | cytosol | 2.7.1.33 | WP_095406709.1 | -
(R)-4'-Phosphopantothenate:L-cysteine ligase | CTP + L-Cysteine + 4-phosphopantothenate -> (R)-4'-Phosphopantothenoyl-L-cysteine + PPi + CMP + 2 H+ | cytosol | 6.3.2.5 | WP_095404757.1 | -
N-[(R)-4'-Phosphopantothenoyl]-L-cysteine carboxy-lyase | H+ + (R)-4'-Phosphopantothenoyl-L-cysteine -> CO2 + Phosphopantetheine | cytosol | 4.1.1.36 | WP_095404757.1 | -
ATP:pantetheine-4'-phosphate adenylyltransferase | Phosphopantetheine + ATP -> PPi + Dephospho-CoA | cytosol | 2.7.7.3 | WP_199533592.1 | -
ATP:dephospho-CoA 3'-phosphotransferase | Dephospho-CoA + ATP -> ADP + CoA + H+ | cytosol | 2.7.1.24 | WP_095406642.1 | -
(R)-4'-Phosphopantothenate:L-cysteine ligase | ATP + L-Cysteine + 4-phosphopantothenate -> PPi + AMP + 2 H+ + (R)-4'-Phosphopantothenoyl-L-cysteine | cytosol | 6.3.2.5, 6.3.2.51 | WP_095404757.1 | -
ATP:pantothenate 4'-phosphotransferase | N-Pantothenoylcysteine + ATP -> ADP + H+ + (R)-4'-Phosphopantothenoyl-L-cysteine | cytosol | 2.7.1.33 | WP_095406709.1 | -
ATP:pantothenate 4'-phosphotransferase | Pantetheine + ATP -> ADP + H+ + Phosphopantetheine | cytosol | 2.7.1.33, 2.7.1.34 | WP_095406709.1 | -

Genes: WP_095404757.1, WP_095406642.1, WP_199533592.1, WP_095404589.1, WP_095406709.1

Subsystem: Pantothenate and CoA biosynthesis